# Cardiolipin Biosynthesis CL(8:0/a-15:0/a-15:0/18:0) (SMP0410386)

Organism: Mus musculus
Category: Metabolite Pathway / Metabolic

## Summary
Cardiolipin (CL) is an important component of the inner mitochondrial membrane where it constitutes about 20% of the total lipid composition. It is essential for the optimal function of numerous enzymes that are involved in mitochondrial energy metabolism (Wikipedia). Cardiolipin biosynthesis occurs mainly in the mitochondria, but there also exists an alternative synthesis route for CDP-diacylglycerol that takes place in the endoplasmic reticulum. This second route may supplement this pathway. All membrane-localized enzymes are coloured dark green in the image. First, dihydroxyacetone phosphate (or glycerone phosphate) from glycolysis is used by the cytosolic enzyme glycerol-3-phosphate dehydrogenase [NAD(+)] to synthesize sn-glycerol 3-phosphate. Second, the mitochondrial outer membrane enzyme glycerol-3-phosphate acyltransferase esterifies an acyl-group to the sn-1 position of sn-glycerol 3-phosphate to form 1-acyl-sn-glycerol 3-phosphate (lysophosphatidic acid or LPA). Third, the enzyme 1-acyl-sn-glycerol-3-phosphate acyltransferase converts LPA into phosphatidic acid (PA or 1,2-diacyl-sn-glycerol 3-phosphate) by esterifying an acyl-group to the sn-2 position of the glycerol backbone. PA is then transferred to the inner mitochondrial membrane to continue cardiolipin synthesis. Fourth, magnesium-dependent phosphatidate cytidylyltransferase catalyzes the conversion of PA into CDP-diacylglycerol. Fifth, CDP-diacylglycerol--glycerol-3-phosphate 3-phosphatidyltransferase synthesizes phosphatidylglycerophosphate (PGP). Sixth, phosphatidylglycerophosphatase and protein-tyrosine phosphatase dephosphorylates PGP to form phosphatidylglycerol (PG). Last, cardiolipin synthase catalyzes the synthesis of cardiolipin by transferring a phosphatidyl group from a second CDP-diacylglycerol to PG. It requires a divalent metal cation cofactor.

## References
PMID 3027100, PMID 3755721, PMID 3015943, PMID 1721057, PMID 16682971, PMID 16141072